# Cardiolipin Biosynthesis CL(i-12:0/i-19:0/18:2(9Z,11Z)/i-22:0) (SMP0053340, PW054248)

Organism: Homo sapiens
Category: Disease

## Summary
Cardiolipin (CL) is an important component of the inner mitochondrial membrane where it constitutes about 20% of the total lipid composition. It is essential for the optimal function of numerous enzymes that are involved in mitochondrial energy metabolism. (Wikipedia) Cardiolipin biosynthesis occurs mainly in the mitochondria, but there also exists an alternative synthesis route for CDP-diacylglycerol that takes place in the endoplasmic reticulum. This second route may supplement this pathway. All membrane-localized enzymes are coloured dark green in the image. First, dihydroxyacetone phosphate (or glycerone phosphate) from glycolysis is used by the cytosolic enzyme glycerol-3-phosphate dehydrogenase [NAD(+)] to synthesize sn-glycerol 3-phosphate. Second, the mitochondrial outer membrane enzyme glycerol-3-phosphate acyltransferase esterifies an acyl-group to the sn-1 position of sn-glycerol 3-phosphate to form 1-acyl-sn-glycerol 3-phosphate (lysophosphatidic acid or LPA). Third, the enzyme 1-acyl-sn-glycerol-3-phosphate acyltransferase converts LPA into phosphatidic acid (PA or 1,2-diacyl-sn-glycerol 3-phosphate) by esterifying an acyl-group to the sn-2 position of the glycerol backbone. PA is then transferred to the inner mitochondrial membrane to continue cardiolipin synthesis. Fourth, magnesium-dependent phosphatidate cytidylyltransferase catalyzes the conversion of PA into CDP-diacylglycerol. Fifth, CDP-diacylglycerol--glycerol-3-phosphate 3-phosphatidyltransferase synthesizes phosphatidylglycerophosphate (PGP). Sixth, phosphatidylglycerophosphatase and protein-tyrosine phosphatase dephosphorylates PGP to form phosphatidylglycerol (PG). Last, cardiolipin synthase catalyzes the synthesis of cardiolipin by transferring a phosphatidyl group from a second CDP-diacylglycerol to PG. It requires a divalent metal cation cofactor. Newly synthesized cardiolipins undergo remodeling, a process carried out by the enzyme tafazzin. A mutated tafazzin gene disrupts this post-synthetic remodeling and causes Barth syndrome (BTHS), an X-linked human disease (PMID: 16973164). BTHS patients seem to lack acyl specificity and consequently, many potential cardiolipin species can exist (PMID: 16226238).

## Proteins
Phosphatidate cytidylyltransferase 2 (CDS2, O95674); Cardiolipin synthase (CRLS1, Q9UJA2); CDP-diacylglycerol--glycerol-3-phosphate 3-phosphatidyltransferase, mitochondrial (PGS1, Q32NB8); Glycerol-3-phosphate acyltransferase 1, mitochondrial (GPAM, Q9HCL2); Glycerol-3-phosphate dehydrogenase [NAD(+)], cytoplasmic (GPD1, P21695); Phosphatidylglycerophosphatase and protein-tyrosine phosphatase 1 (PTPMT1, Q8WUK0); 1-acyl-sn-glycerol-3-phosphate acyltransferase epsilon (AGPAT5, Q9NUQ2)

## Metabolites
CDP-DG(18:2(9Z,11Z)/i-22:0); CDP-DG(i-12:0/i-19:0); CL(i-12:0/i-19:0/18:2(9Z,11Z)/i-22:0); Coenzyme A; Cytidine monophosphate; Cytidine triphosphate; Dihydroxyacetone phosphate; Glycerol 3-phosphate; Hydrogen Ion; Isododecanoyl-CoA; Isononadecanoyl-CoA; LPA(i-12:0/0:0); NAD; NADH; PA(i-12:0/i-19:0); PG(i-12:0/i-19:0); PGP(i-12:0/i-19:0); Phosphate; Pyrophosphate; Water

## Reactions and transport
1. NADH + Dihydroxyacetone phosphate + Hydrogen Ion => NAD + Glycerol 3-phosphate; catalyst: Glycerol-3-phosphate dehydrogenase [NAD(+)], cytoplasmic (GPD1)
2. Isododecanoyl-CoA + Glycerol 3-phosphate => Coenzyme A + LPA(i-12:0/0:0); catalyst: Glycerol-3-phosphate acyltransferase 1, mitochondrial (GPAM)
3. LPA(i-12:0/0:0) + Isononadecanoyl-CoA => Coenzyme A + PA(i-12:0/i-19:0); catalyst: 1-acyl-sn-glycerol-3-phosphate acyltransferase epsilon (AGPAT5)
4. Cytidine triphosphate + PA(i-12:0/i-19:0) => CDP-DG(i-12:0/i-19:0) + Pyrophosphate; catalyst: Phosphatidate cytidylyltransferase 2 (CDS2); EC 2.7.7.41
5. CDP-DG(i-12:0/i-19:0) + Glycerol 3-phosphate => Cytidine monophosphate + PGP(i-12:0/i-19:0); catalyst: CDP-diacylglycerol--glycerol-3-phosphate 3-phosphatidyltransferase, mitochondrial (PGS1); EC 2.7.8.5
6. Water + PGP(i-12:0/i-19:0) => PG(i-12:0/i-19:0) + Phosphate; catalyst: Phosphatidylglycerophosphatase and protein-tyrosine phosphatase 1 (PTPMT1)
7. CDP-DG(18:2(9Z,11Z)/i-22:0) + PG(i-12:0/i-19:0) => Cytidine monophosphate + CL(i-12:0/i-19:0/18:2(9Z,11Z)/i-22:0); catalyst: Cardiolipin synthase (CRLS1)

## Linked pathways
Glycolysis via Dihydroxyacetone phosphate

## References
PMID 16678169, PMID 21173190, PMID 22409430, PMID 18238778, PMID 16460752, PMID 24549054, PMID 7772607, PMID 14702039, PMID 17974005